Cardiolipin Biosynthesis CL(16:0/18:2(9Z,12Z)/18:0/20:3(11Z,14Z,17Z)) (SMP0280887)

Organism: Mus musculus
Category: Metabolite Pathway / Metabolic

Description:
Cardiolipin (CL) is an important component of the inner mitochondrial membrane where it constitutes about 20% of the total lipid composition. It is essential for the optimal function of numerous enzymes that are involved in mitochondrial energy metabolism (Wikipedia). Cardiolipin biosynthesis occurs mainly in the mitochondria, but there also exists an alternative synthesis route for CDP-diacylglycerol that takes place in the endoplasmic reticulum. This second route may supplement this pathway. All membrane-localized enzymes are coloured dark green in the image. First, dihydroxyacetone phosphate (or glycerone phosphate) from glycolysis is used by the cytosolic enzyme glycerol-3-phosphate dehydrogenase [NAD(+)] to synthesize sn-glycerol 3-phosphate. Second, the mitochondrial outer membrane enzyme glycerol-3-phosphate acyltransferase esterifies an acyl-group to the sn-1 position of sn-glycerol 3-phosphate to form 1-acyl-sn-glycerol 3-phosphate (lysophosphatidic acid or LPA). Third, the enzyme 1-acyl-sn-glycerol-3-phosphate acyltransferase converts LPA into phosphatidic acid (PA or 1,2-diacyl-sn-glycerol 3-phosphate) by esterifying an acyl-group to the sn-2 position of the glycerol backbone. PA is then transferred to the inner mitochondrial membrane to continue cardiolipin synthesis. Fourth, magnesium-dependent phosphatidate cytidylyltransferase catalyzes the conversion of PA into CDP-diacylglycerol. Fifth, CDP-diacylglycerol--glycerol-3-phosphate 3-phosphatidyltransferase synthesizes phosphatidylglycerophosphate (PGP). Sixth, phosphatidylglycerophosphatase and protein-tyrosine phosphatase dephosphorylates PGP to form phosphatidylglycerol (PG). Last, cardiolipin synthase catalyzes the synthesis of cardiolipin by transferring a phosphatidyl group from a second CDP-diacylglycerol to PG. It requires a divalent metal cation cofactor.

Reactions among these elements:
1. Dihydroxyacetone phosphate + NADH => Glycerol 3-phosphate + NAD; enzyme: Glycerol-3-phosphate dehydrogenase [NAD(+)], cytoplasmic (Gpd1)
2. LysoPA(16:0/0:0) + Linoleoyl-CoA => PA(16:0/18:2(9Z,12Z)) + Coenzyme A; enzyme: 1-Acyl-sn-glycerol-3-phosphate acyltransferase epsilon (Agpat5)
3. Cytidine triphosphate + PA(16:0/18:2(9Z,12Z)) => Pyrophosphate + CDP-DG(16:0/18:2(9Z,12Z)); enzyme: Phosphatidate cytidylyltransferase 2 (Cds2)
4. CDP-DG(16:0/18:2(9Z,12Z)) + Glycerol 3-phosphate => PGP(16:0/18:2(9Z,12Z)) + Cytidine monophosphate; enzyme: CDP-diacylglycerol--glycerol-3-phosphate 3-phosphatidyltransferase, mitochondrial (Pgs1)

Proteins:
Glycerol-3-phosphate dehydrogenase [NAD(+)], cytoplasmic (Gpd1, P13707); Glycerol-3-phosphate dehydrogenase [NAD(+)], cytoplasmic (Gpd1, Q5DTS5); 1-Acyl-sn-glycerol-3-phosphate acyltransferase epsilon (Agpat5, Q9D1E8); 1-acyl-sn-glycerol-3-phosphate acyltransferase epsilon (Agpat5, Q8CGN6); Phosphatidate cytidylyltransferase 2 (Cds2, Q99L43); Phosphatidate cytidylyltransferase 2 (Cds2, Q6NSU1); CDP-diacylglycerol--glycerol-3-phosphate 3-phosphatidyltransferase, mitochondrial (Pgs1, Q8BHF7); CDP-diacylglycerol--glycerol-3-phosphate 3-phosphatidyltransferase, mitochondrial (Pgs1, Q8R4R7); Phosphatidylglycerophosphatase and protein-tyrosine phosphatase 1 (Ptpmt1, Q66GT5); Phosphatidylglycerophosphatase and protein-tyrosine phosphatase 1 (Ptpmt1, Q9D622); Glycerol-3-phosphate acyltransferase; Cardiolipin synthase

Genes in the diagram:
Gpam, Crls1

Metabolites:
CDP-DG(16:0/18:2(9Z,12Z)); Coenzyme A; Cytidine monophosphate; Cytidine triphosphate; Dihydroxyacetone phosphate; Glycerol 3-phosphate; Hydrogen Ion; Linoleoyl-CoA; LysoPA(16:0/0:0); NAD; NADH; PA(16:0/18:2(9Z,12Z)); PG(16:0/16:0); PGP(16:0/18:2(9Z,12Z)); Phosphate; Pyrophosphate; Water

References:
PMID 3027100, PMID 3755721, PMID 3015943, PMID 1721057, PMID 16682971, PMID 16141072